Sulfur metabolism - Arsenophonus apicola aApi_AU
KEGG pathway aapc00920
Organism: Arsenophonus apicola aApi_AU (Prokaryotes > Bacteria > Enterobacteria > Arsenophonus)
Derived from the reference map by orthology, which does not show that the pathway is active here.
Only part of this genome's gene assignments is listed here.
Class: Metabolism > Energy metabolism

Cysteine biosynthesis, serine => cysteine (module M00021, complete in this genome):
1) L-Serine => O-Acetyl-L-serine. L-Serine + Acetyl-CoA <=> O-Acetyl-L-serine + CoA (R00586, EC 2.3.1.30). Catalysed by serine O-acetyltransferase: cysE (QG404_01600).
2) O-Acetyl-L-serine + Hydrogen sulfide => L-Cysteine. O-Acetyl-L-serine + Hydrogen sulfide <=> L-Cysteine + Acetate (R00897, EC 2.5.1.47). Catalysed by cysteine synthase: cysK (QG404_05950).

Further reactions:
- 3'-Phosphoadenylyl sulfate => Adenylyl sulfate. 3'-Phosphoadenylyl sulfate + H2O <=> Adenylyl sulfate + Orthophosphate (R00508, EC 3.1.3.7). Catalysed by 3'(2'), 5'-bisphosphate nucleotidase: cysQ (QG404_02345).
- Dimethyl sulfoxide => Dimethyl sulfide. Dimethyl sulfide + Menaquinone + H2O <=> Dimethyl sulfoxide + Menaquinol (R09501, EC 1.8.5.3). Catalysed by anaerobic dimethyl sulfoxide reductase subunit A: QG404_09330; anaerobic dimethyl sulfoxide reductase subunit B: dmsB (QG404_09325); anaerobic dimethyl sulfoxide reductase subunit C: QG404_09320.
- Thiosulfate => Sulfite. Thiosulfate + Cyanide ion <=> Sulfite + Thiocyanate (R01931, EC 2.8.1.1). Catalysed by thiosulfate/3-mercaptopyruvate sulfurtransferase: sseA (QG404_09480); thiosulfate sulfurtransferase: glpE (QG404_01770).

Modules complete in this genome:
- Cysteine biosynthesis, serine => cysteine (M00021)
